Path2Models BMID000000142170: Lysine biosynthesis
Organism: Clostridium stercorarium subsp. stercorarium (strain ATCC 35414 / DSM 8532 / NCIMB 11754)
15 reactions and 13 genes.
The model assigns no subsystems; reactions are grouped by the KEGG pathway of their KEGG reaction, so a group may be only a fragment of its pathway. Arrows are two-way because the pipeline did not curate directions.

1. ATP:L-aspartate 4-phosphotransferase (MNXR861_i), EC 2.7.2.4
   ATP + L-aspartate(1-) <-> 4-phosphonato-L-aspartic acid(2-) + ADP  (intracellular)
   Genes: Cst_c12860

2. L-Aspartate-4-semialdehyde:NADP+ oxidoreductase (phosphorylating) (MNXR832_i), EC 1.2.1.11
   H(+) + 4-phosphonato-L-aspartic acid(2-) + NADPH <-> L-aspartate 4-semialdehyde + NADP(+) + phosphate  (intracellular)
   Genes: Cst_c11910

3. L-Homoserine:NAD+ oxidoreductase (MNXR3044_i), EC 1.1.1.3
   H(+) + NADH(2-) + L-aspartate 4-semialdehyde <-> L-homoserine zwitterion + NAD(+)  (intracellular)
   Genes: Cst_c03050

4. L-homoserine:NADP+ oxidoreductase (MNXR3045_i), EC 1.1.1.3
   H(+) + L-aspartate 4-semialdehyde + NADPH <-> L-homoserine zwitterion + NADP(+)  (intracellular)
   Genes: Cst_c03050

5. 2,3,4,5-Tetrahydrodipicolinate:NADP+ oxidoreductase (MNXR1556_i), EC 1.3.1.26
   H(+) + NADPH + (S)-2,3-dihydrodipicolinate <-> (S)-2,3,4,5-tetrahydrodipicolinate(2-) + NADP(+)  (intracellular)
   Genes: Cst_c11890

6. meso-2,6-diaminoheptanedioate:NADP+ oxidoreductase (deaminating) (MNXR7282_i), EC 1.4.1.16
   H2O + NADP(+) + meso-2,6-diaminopimelic acid dizwitterion <-> H(+) + NH4(+) + (S)-2-amino-6-oxopimelate + NADPH  (intracellular)
   Genes: Cst_c19600

7. LL-2,6-diaminoheptanedioate:2-oxoglutarate aminotransferase (MNXR33992_i), EC 2.6.1.83
   H(+) + H2O + (S)-2,3,4,5-tetrahydrodipicolinate(2-) + L-glutamate <-> 2-oxoglutarate + (2S,6S)-2,6-diaminopimelic acid dizwitterion  (intracellular)
   Genes: Cst_c09590

8. LL-2,6-Diaminoheptanedioate 2-epimerase (MNXR1432_i), EC 5.1.1.7
   (2S,6S)-2,6-diaminopimelic acid dizwitterion <-> meso-2,6-diaminopimelic acid dizwitterion  (intracellular)
   Genes: Cst_c09580

9. meso-2,6-diaminoheptanedioate carboxy-lyase (L-lysine-forming) (MNXR1430_i), EC 4.1.1.20
   H(+) + meso-2,6-diaminopimelic acid dizwitterion <-> CO(2) + L-lysinium(1+)  (intracellular)
   Genes: Cst_c20050

10. UDP-N-acetylmuramoyl-L-alanyl-D-glutamate:(L)-meso-2,6-diaminoheptanedioate gamma-ligase (ADP-forming) (MNXR5186_i), EC 6.3.2.13
   H(+) + UDP-N-acetylmuramoyl-L-alanyl-D-gamma-glutamyl-meso-2,6-diaminoheptanedioate(4-) + ADP + phosphate <-> ATP + meso-2,6-diaminopimelic acid dizwitterion + UDP-N-acetylmuramoyl-L-alanyl-D-glutamate(4-)  (intracellular)
   Genes: Cst_c21820

11. N-Succinyl-L-2,6-diaminoheptanedioate:2-oxoglutarate amino-transferase (MNXR32377_i), EC 2.6.1.17
   L-2-succinylamino-6-oxoheptanedioate(3-) + L-glutamate <-> N-(3-carboxylatopropionyl)-LL-2,6-diaminopimelate(2-) + 2-oxoglutarate  (intracellular)
   Genes: Cst_c24600

12. 2,3,4,5-Tetrahydrodipicolinate:NAD+ oxidoreductase (MNXR15595_i), EC 1.3.1.26
   H(+) + NADH(2-) + (S)-2,3-dihydrodipicolinate <-> (S)-2,3,4,5-tetrahydrodipicolinate(2-) + NAD(+)  (intracellular)
   Genes: Cst_c11890

13. L-aspartate-4-semialdehyde hydro-lyase [adding pyruvate and cyclizing; (2S,4S)-4-hydroxy-2,3,4,5-tetrahydrodipicolinate-forming] (MNXR61396_i), EC 4.3.3.-, 4.3.3.7
   pyruvate + L-aspartate 4-semialdehyde <-> H(+) + H2O + (4S)-4-hydroxy-2,3,4,5-tetrahydro-(2S)-dipicolinate  (intracellular)
   Genes: Cst_c11900

14. UDP-N-acetylmuramoyl-L-alanyl-D-glutamyl-meso-2,6-diaminoheptanedioate:D-alanyl-D-alanine ligase(ADP-forming) (MNXR5251_i), EC 6.3.2.10, 6.3.2.15
   H(+) + UDP-N-acetylmuramoyl-L-alanyl-D-glutamyl-6-carboxy-L-lysyl-D-alanyl-D-alanine + ADP + phosphate <-> UDP-N-acetylmuramoyl-L-alanyl-D-gamma-glutamyl-meso-2,6-diaminoheptanedioate(4-) + ATP + D-alanyl-D-alanine  (intracellular)
   Genes: Cst_c21810

15. 2-Hydroxybutane-1,2,4-tricarboxylate hydro-lyase (MNXR3441_i), EC 4.2.1.114, 4.2.1.36, 4.2.1.79
   H2O + but-1-ene-1,2,4-tricarboxylate <-> (2R)-homocitrate  (intracellular)
   Genes: Cst_c07680